SRR9205827.asm1 (Gibbons-Lab/2021_microbiome_course_data): Heavy Metal Tolerance
Organism: an organism or community that the file does not name
4 reactions and 3 genes.
The model file names no subsystems; reactions are grouped by the subsystem or pathway that their identifiers have in BiGG, VMH, KEGG or MetaCyc, so a group may be only a fragment of its pathway.

- Cadmium [cytosol] + H+ [periplasm] → Cadmium [extracellular space] + H+ [cytosol]. Cadmium  Cd2  transport out via proton antiport  cytosolexternal, encoded by k141_107_155 and k141_96_277 and k141_96_278.
- Cadmium [periplasm] + H+ [periplasm] → Cadmium [extracellular space] + H+ [cytosol]. Cadmium  Cd2  transport out via proton antiport  periplasmexternal, encoded by k141_107_155 and k141_96_277 and k141_96_278.
- H+ [periplasm] + Zinc [cytosol] → H+ [cytosol] + Zinc [extracellular space]. Zinc  Zn2  transport out via proton antiport  cytosolexternal, encoded by k141_107_155 and k141_96_277 and k141_96_278.
- H+ [periplasm] + Zinc [periplasm] → H+ [cytosol] + Zinc [extracellular space]. Zinc  Zn2  transport out via proton antiport  periplasmexternal, encoded by k141_107_155 and k141_96_277 and k141_96_278.